['PWY-5651'] in an organism or community that the file does not name
Subsystem of Rpom_05 (C-CoMP-STC/rpom-fba), a genome-scale metabolic model of an organism or community that the file does not name. It holds 5 reactions and 4 genes.

- oxygen + L-tryptophan -> N-formylkynurenine in the cytosol. D-tryptophan:oxygen 2,3-oxidoreductase (decyclizing) (EC 1.13.11.11, 1.13.11.52), encoded by SPOA0409.
- N-formylkynurenine + H2O -> L-kynurenine + formate + H+ in the cytosol. aryl-formylamine amidohydrolase (EC 3.5.1.9), encoded by SPOA0408.
- L-kynurenine + NADPH + oxygen + H+ -> 3-hydroxy-L-kynurenine + NADP+ + H2O in the cytosol. Kynurenine 3-monooxygenase (EC 1.14.13.9), no gene assigned.
- 3-hydroxy-L-kynurenine + H2O -> L-alanine + 3-hydroxyanthranilate + H+ in the cytosol. Kynureninase (EC 3.7.1.3), encoded by kynU.
- 3-hydroxyanthranilate + oxygen -> 2-amino-3-carboxymuconate-6-semialdehyde + H+ in the cytosol. 3-Hydroxyanthranilate:oxygen 3,4-oxidoreductase (decyclizing) (EC 1.13.11.6), encoded by nbaC.